SRR9274816.asm1 (Gibbons-Lab/2021_microbiome_course_data): Sulfur metabolism
Organism: an organism or community that the file does not name
3 reactions.
The model file names no subsystems; reactions are grouped by the subsystem or pathway that their identifiers have in BiGG, VMH, KEGG or MetaCyc, so a group may be only a fragment of its pathway.

- Reduced FMN + O2 + Taurine => Aminoacetaldehyde + FMN C17H19N4O9P + H2O + H+ + Sulfite in the cytosol. FMNH2 dependent monooxygenase, no gene assigned.
- Methanethiol + 3 H2O + 3 NADP+ <=> 4 H+ + Methanesulfonate + 3 NADPH in the cytosol. Metanesulfonate reductase  NADPH2 (EC 1.8.2.2), no gene assigned.
- 2 H+ + Adenosine 3',5'-bisphosphate + Sulfate <=> H2O + 3'-Phosphoadenylyl sulfate in the cytosol. PAPSSH (EC 3.6.2.2), no gene assigned.